ecoli_deFBA (YannickDuport/rdeFBA-Variability): genome-scale metabolic model of an organism or community that the file does not name
File ecoli_deFBA_depr.xml in the GitHub repository YannickDuport/rdeFBA-Variability.

The model has 190 reactions, 172 metabolites and 195 genes. Metabolites by compartment: cytosol 158, extracellular 14.
The model file names no subsystems; reactions are grouped by the subsystem or pathway that their identifiers have in BiGG, VMH, KEGG or MetaCyc, so a group may be only a fragment of its pathway.

Subsystems (reactions, genes):
- Reactions with no subsystem: 157, 135
- Transport: 24, 50
- Pentose phosphate pathway: 2, 2
- Anaplerotic Reactions: 2, 2
- Pyruvate metabolism: 1, 1
- Glycolysis / Gluconeogenesis: 1, 1
- Oxidative Phosphorylation: 1, 3
- Alternate Carbon Metabolism: 1, 1
- Alanine and Aspartate Metabolism: 1, 1